Keratan sulfate biosynthesis in Homo sapiens
Subsystem of Recon3D_copy (cdanielmachado/fluxbound), a genome-scale metabolic model of Homo sapiens. It holds 22 reactions and 20 genes.
The model file names no subsystems; reactions are grouped by the subsystem or pathway that their identifiers have in BiGG, VMH, KEGG or MetaCyc, so a group may be only a fragment of its pathway.

1. Beta-N-acetylglucosaminylglycopeptide beta-1,4-galactosyltransferase, Golgi (G14T18g)
   Core4 g + 2 UDPgalactose → 2 H+ + Keratan sulfate II biosynthesis, precursor 1 + 2 UDP  (golgi apparatus)
   Genes: B4GALT3 or B4GALT2 or B4GALT2 or B4GALT1 or B4GALT5

2. Beta-galactoside alpha-2,3-sialyltransferase (S23T4g)
   CMP-N-acetylneuraminate + Keratan sulfate II biosynthesis, precursor 1 → CMP + H+ + Keratan sulfate II boisynthesis, precursor 2  (golgi apparatus)
   Genes: ST3GAL4 or ST3GAL1 or ST3GAL2 or ST3GAL1

3. N-acetyllactosaminide beta-1,3-N-acetylglucosaminyltransferase, Golgi apparatus (AG13T16g)
   Keratan sulfate II boisynthesis, precursor 2 + UDP-N-acetyl-D-glucosamine → H+ + Keratan sulfate II biosynthesis, precursor 3 + UDP  (golgi apparatus)
   Genes: B3GNT4 or B3GNT2 or B4GAT1 or QTGAL or B3GNT8 or B3GNT7 or B3GNT8 or B3GNT2 or B3GNT3

4. Beta-N-acetylglucosaminylglycopeptide beta-1,4-galactosyltransferase, Golgi (G14T19g)
   Keratan sulfate II biosynthesis, precursor 3 + UDPgalactose → H+ + Keratan sulfate II biosynthesis, precursor 4 + UDP  (golgi apparatus)
   Genes: B4GALT5 or B4GALT2 or B4GALT3 or B4GALT2 or B4GALT1

5. N-acetyllactosaminide beta-1,3-N-acetylglucosaminyltransferase, Golgi apparatus (AG13T17g)
   Keratan sulfate II biosynthesis, precursor 4 + UDP-N-acetyl-D-glucosamine → H+ + Keratan sulfate II biosynthesis, precursor 5 + UDP  (golgi apparatus)
   Genes: B3GNT2 or B4GAT1 or B3GNT2 or B3GNT8 or B3GNT7 or B3GNT8 or QTGAL or B3GNT4 or B3GNT3

6. Galactose/N-acetylglucosamine 6-O-sulfotransferase, Golgi apparatus (S6T16g)
   Keratan sulfate II biosynthesis, precursor 5 + 3'-Phosphoadenylyl sulfate → H+ + Keratan sulfate II biosynthesis, precursor 6 + Adenosine 3',5'-bisphosphate  (golgi apparatus)
   Genes: CHST5 or CHST2 or CHST5 or CHST4 or CHST6

7. Beta-N-acetylglucosaminylglycopeptide beta-1,4-galactosyltransferase, Golgi (G14T20g)
   Keratan sulfate II biosynthesis, precursor 6 + UDPgalactose → H+ + Keratan sulfate II biosynthesis, precursor 7 + UDP  (golgi apparatus)
   Genes: B4GALT3 or B4GALT1 or B4GALT2 or B4GALT2 or B4GALT5

8. N-acetyllactosaminide beta-1,3-N-acetylglucosaminyltransferase, Golgi apparatus (AG13T18g)
   Keratan sulfate II biosynthesis, precursor 7 + UDP-N-acetyl-D-glucosamine → H+ + Keratan sulfate II biosynthesis, precursor 8 + UDP  (golgi apparatus)
   Genes: B3GNT2 or B4GAT1 or B3GNT2 or B3GNT8 or B3GNT7 or B3GNT8 or QTGAL or B3GNT4 or B3GNT3

9. Galactose/N-acetylglucosamine 6-O-sulfotransferase, Golgi apparatus (S6T17g)
   Keratan sulfate II biosynthesis, precursor 8 + 3'-Phosphoadenylyl sulfate → H+ + Keratan sulfate II biosynthesis, precursor 9 + Adenosine 3',5'-bisphosphate  (golgi apparatus)
   Genes: CHST5 or CHST2 or CHST5 or CHST4 or CHST6

10. Beta-N-acetylglucosaminylglycopeptide beta-1,4-galactosyltransferase, Golgi (G14T21g)
   Keratan sulfate II biosynthesis, precursor 9 + UDPgalactose → H+ + Keratan sulfate II biosynthesis, precursor 10 + UDP  (golgi apparatus)
   Genes: B4GALT3 or B4GALT1 or B4GALT2 or B4GALT2 or B4GALT5

11. Galactose/N-acetylglucosamine 6-O-sulfotransferase, Golgi apparatus (S6T18g)
   Keratan sulfate II biosynthesis, precursor 10 + 3'-Phosphoadenylyl sulfate → H+ + Keratan sulfate II (core 4-linked) + Adenosine 3',5'-bisphosphate  (golgi apparatus)
   Genes: CHST1 or CHST3

12. Beta-galactoside alpha-2,3-sialyltransferase (core 2) (S23T2g)
   CMP-N-acetylneuraminate + Core2 g → CMP + H+ + Keratan sulfate II biosynthesis, precursor 1  (golgi apparatus)
   Genes: ST3GAL4 or ST3GAL1 or ST3GAL2 or ST3GAL1

13. Beta-N-acetylglucosaminylglycopeptide beta-1,4-galactosyltransferase, Golgi (G14T2g)
   Keratan sulfate II biosynthesis, precursor 1 + UDPgalactose → H+ + Keratan sulfate II biosynthesis, precursor 2 + UDP  (golgi apparatus)
   Genes: B4GALT3 or B4GALT1 or B4GALT2 or B4GALT2 or B4GALT5

14. N-acetyllactosaminide beta-1,3-N-acetylglucosaminyltransferase, Golgi apparatus (AG13T1g)
   Keratan sulfate II biosynthesis, precursor 2 + UDP-N-acetyl-D-glucosamine → H+ + Keratan sulfate II biosynthesis, precursor 3 + UDP  (golgi apparatus)
   Genes: B4GAT1 or B3GNT2 or B3GNT7 or B3GNT8 or B3GNT8 or QTGAL or B3GNT3 or B3GNT2 or B3GNT4

15. Beta-N-acetylglucosaminylglycopeptide beta-1,4-galactosyltransferase, Golgi (G14T3g)
   Keratan sulfate II biosynthesis, precursor 3 + UDPgalactose → H+ + Keratan sulfate II biosynthesis, precursor 4 + UDP  (golgi apparatus)
   Genes: B4GALT3 or B4GALT1 or B4GALT2 or B4GALT2 or B4GALT5

16. N-acetyllactosaminide beta-1,3-N-acetylglucosaminyltransferase, Golgi apparatus (AG13T2g)
   Keratan sulfate II biosynthesis, precursor 4 + UDP-N-acetyl-D-glucosamine → H+ + Keratan sulfate II biosynthesis, precursor 5 + UDP  (golgi apparatus)
   Genes: B3GNT4 or B3GNT8 or B4GAT1 or QTGAL or B3GNT8 or B3GNT7 or B3GNT3 or B3GNT2 or B3GNT2

17. Galactose/N-acetylglucosamine 6-O-sulfotransferase, Golgi apparatus (S6T1g)
   Keratan sulfate II biosynthesis, precursor 5 + 3'-Phosphoadenylyl sulfate → H+ + Keratan sulfate II biosynthesis, precursor 6 + Adenosine 3',5'-bisphosphate  (golgi apparatus)
   Genes: CHST5 or CHST2 or CHST5 or CHST4 or CHST6

18. Beta-N-acetylglucosaminylglycopeptide beta-1,4-galactosyltransferase, Golgi (G14T4g)
   Keratan sulfate II biosynthesis, precursor 6 + UDPgalactose → H+ + Keratan sulfate II biosynthesis, precursor 7 + UDP  (golgi apparatus)
   Genes: B4GALT3 or B4GALT1 or B4GALT2 or B4GALT2 or B4GALT5

19. N-acetyllactosaminide beta-1,3-N-acetylglucosaminyltransferase, Golgi apparatus (AG13T3g)
   Keratan sulfate II biosynthesis, precursor 7 + UDP-N-acetyl-D-glucosamine → H+ + Keratan sulfate II biosynthesis, precursor 8 + UDP  (golgi apparatus)
   Genes: B3GNT3 or B4GAT1 or B3GNT8 or B3GNT2 or B3GNT4 or B3GNT8 or B3GNT2 or B3GNT7 or QTGAL

20. Galactose/N-acetylglucosamine 6-O-sulfotransferase, Golgi apparatus (S6T2g)
   Keratan sulfate II biosynthesis, precursor 8 + 3'-Phosphoadenylyl sulfate → H+ + Keratan sulfate II biosynthesis, precursor 9 + Adenosine 3',5'-bisphosphate  (golgi apparatus)
   Genes: CHST5 or CHST2 or CHST5 or CHST4 or CHST6

21. Beta-N-acetylglucosaminylglycopeptide beta-1,4-galactosyltransferase, Golgi (G14T5g)
   Keratan sulfate II biosynthesis, precursor 9 + UDPgalactose → H+ + Keratan sulfate II biosynthesis, precursor 10 + UDP  (golgi apparatus)
   Genes: B4GALT5 or B4GALT1 or B4GALT2 or B4GALT2 or B4GALT3

22. Galactose/N-acetylglucosamine 6-O-sulfotransferase, Golgi apparatus (S6T3g)
   Keratan sulfate II biosynthesis, precursor 10 + 3'-Phosphoadenylyl sulfate → H+ + Keratan sulfate II (core 2-linked) + Adenosine 3',5'-bisphosphate  (golgi apparatus)
   Genes: CHST1 or CHST3